Gut microbiome atlas model msp_0540: Valine, leucine and isoleucine biosynthesis
Organism: [Clostridium] sp. CAG:448 (metagenomic species pangenome msp_0540)
8 reactions.
The model file names no subsystems; reactions are grouped by the subsystem or pathway that their identifiers have in BiGG, VMH, KEGG or MetaCyc, so a group may be only a fragment of its pathway.

1. rxn00735, EC 1.1.1.85
   NADH + CO2 + 2-Oxobutyrate <=> NAD + D-erythro-3-Methylmalate  (cytosol)

2. rxn02751
   H2O + Citraconate <=> D-erythro-3-Methylmalate  (cytosol)

3. (R)-2-Methylmalate hydro-lyase (rxn02749), EC 4.2.1.35
   D-Citramalate <=> H2O + Citraconate  (cytosol)

4. 2-Isopropylmalate hydro-lyase (rxn02789), EC 4.2.1.33
   2-Isopropylmalate <=> H2O + 2-Isopropylmaleate  (cytosol)

5. 3-Isopropylmalate hydro-lyase (rxn02811), EC 4.2.1.33
   3-Isopropylmalate <=> H2O + 2-Isopropylmaleate  (cytosol)

6. 3-Isopropylmalate:NAD+ oxidoreductase (rxn03062), EC 1.1.1.85
   NAD + 3-Isopropylmalate <=> NADH + H+ + 2-isopropyl-3-oxosuccinate  (cytosol)

7. (R)-2,3-Dihydroxy-3-methylpentanoate hydro-lyase (rxn03437), EC 4.2.1.9
   2,3-Dihydroxy-3-methylvalerate => H2O + 3MOP  (cytosol)

8. 2-aceto-2-hydroxybutanoate synthase (rxn08043), EC 4.1.3.18
   Pyruvate + H+ + 2-Oxobutyrate => CO2 + 2-Aceto-2-hydroxybutanoate  (cytosol)